KBase model GCF_000015645.1: Glyoxylate and dicarboxylate metabolism
Organism: Prochlorococcus marinus str. AS9601
3 reactions and 3 genes.
The model file names no subsystems; reactions are grouped by the subsystem or pathway that their identifiers have in BiGG, VMH, KEGG or MetaCyc, so a group may be only a fragment of its pathway.

reaction | equation | compartment | EC | gene rule | PMID
rxn00328_c0: 4-hydroxy-2-oxoglutarate glyoxylate-lyase (pyruvate-forming) | 4-Hydroxy-2-oxoglutarate ⇌ Pyruvate + Glyoxalate | cytosol | 4.1.3.16, 4.1.3.42 | A9601_RS10310 | -
rxn05734_c0: aldehyde dehydrogenase (glyoxylate, NAD) | H2O + NAD + Glyoxalate ⇌ NADH + 2 H+ + Oxalate | cytosol | - | A9601_RS10890 | -
rxn00691_c0: 10-Formyltetrahydrofolate amidohydrolase | H2O + 10-Formyltetrahydrofolate → Formate + H+ + Tetrahydrofolate | cytosol | 3.5.1.10 | A9601_RS18145 | -

Genes: A9601_RS10890, A9601_RS10310, A9601_RS18145